Heme synthesis in Escherichia coli H489
Subsystem of AGORA2 Escherichia coli H489, a genome-scale metabolic model of Escherichia coli H489, version 2.01. It holds 9 reactions and 11 genes.

- Fe2+ + Protoporphyrin => 2 H+ + Protoheme in the cytosol. Ferrochelatase, Cytosol, encoded by ERGG_RS21460.
- Farnesyl diphosphate + H2O + Protoheme => Heme O + Diphosphate in the cytosol. Heme O synthase (EC 2.5.1.-), encoded by ERGG_RS21690.
- L-Glutamate 1-semialdehyde <=> 5-Amino-4-oxopentanoate in the cytosol. glutamate-1-semialdehyde aminotransferase (EC 5.4.3.8), encoded by ERGG_RS05380.
- 2 5-Amino-4-oxopentanoate => 2 H2O + H+ + Porphobilinogen in the cytosol. Porphobilinogen Synthase (EC 4.2.1.24), encoded by ERGG_RS21980.
- H2O + 4 Porphobilinogen => Hydroxymethylbilane + 4 Ammonium in the cytosol. Hydroxymethylbilane Synthase (EC 2.5.1.61, 4.3.1.8), encoded by ERGG_RS01230.
- Hydroxymethylbilane => H2O + Uroporphyrinogen III in the cytosol. Uroporphyrinogen-Iii Synthase (EC 4.2.1.75), encoded by (ERGG_RS01235 or WP_000026063.1) or (ERGG_RS22140 or WP_001275859.1).
- 4 H+ + Uroporphyrinogen III => 4 CO2 + Coproporphyrinogen III in the cytosol. Uroporphyrinogen Decarboxylase (Uroporphyrinogen Iii) (EC 4.1.1.37), encoded by ERGG_RS00455.
- Coproporphyrinogen III + 2 H+ + O2 => 2 CO2 + 2 H2O + Protoporphyrinogen IX in the cytosol. Coproporphyrinogen Oxidase (O2 Required) (EC 1.3.3.3), encoded by ERGG_RS11975.
- UroporphyrinogenI + 4 H+ => 4 CO2 + Coproporphyrinogen I in the cytosol. uroporphyrinogen decarboxylase (uroporphyrinogen I) (EC 4.1.1.37), encoded by ERGG_RS00455.